SRR9220787.asm1 (Gibbons-Lab/2021_microbiome_course_data): Propanoate metabolism
Organism: an organism or community that the file does not name
5 reactions and 4 genes.
The model file names no subsystems; reactions are grouped by the subsystem or pathway that their identifiers have in BiGG, VMH, KEGG or MetaCyc, so a group may be only a fragment of its pathway.

- ATP + CoA + Propionate (n-C3:0) -> AMP + Propanoyl-CoA + Diphosphate in the cytosol. Acetyl-CoA synthase (propionate) (EC 6.2.1.17), encoded by k141_121_69 or k141_46_99 or k141_77_85. MetaNetX MNXR95222.
- CoA + Propionyladenylate <-> AMP + Propanoyl-CoA in the cytosol. PACPT_1, encoded by k141_121_69.
- ATP + Bicarbonate + Propanoyl-CoA -> ADP + H+ + (S)-Methylmalonyl-CoA + Phosphate in the cytosol. Propionyl-CoA carboxylase (EC 6.4.1.3), encoded by k141_142_64. Rhea 23720, 23721; KEGG R01859; MetaNetX MNXR103100.
- ATP + Propionate (n-C3:0) <-> Propionyladenylate + Diphosphate in the cytosol. APAT_1, encoded by k141_121_69.
- CoA + (S)-Methylmalonate semialdehyde + NAD+ -> CO2 + NADH + Propanoyl-CoA in the cytosol. (S)-Methylmalonate semialdehyde:NAD+ oxidoreductase (CoA-propanoylating) (EC 1.2.1.27), no gene assigned. Rhea 31047, 31048; KEGG R00935; MetaNetX MNXR101666.

Genes: k141_121_69, k141_46_99, k141_77_85, k141_142_64